Pathway: Bacterial secretion system - Undibacterium sp. YM2
KEGG pathway uny03070
Organism: Undibacterium sp. YM2 (Prokaryotes > Bacteria > Betaproteobacteria > Undibacterium)
Derived from the reference map by orthology, which does not show that the pathway is active here.
Only part of this genome's gene assignments is listed here.
Class: Environmental Information Processing > Membrane transport

[Genes]
- gspG (UNDYM_2190): general secretion pathway protein G [K02456]
- gspI (UNDYM_2192): general secretion pathway protein I [K02458]
- gspJ (UNDYM_2193): general secretion pathway protein J [K02459]
- secA (UNDYM_0801): preprotein translocase subunit SecA [K03070; EC 7.4.2.8]
- secB (UNDYM_5193): preprotein translocase subunit SecB [K03071]
- secE (UNDYM_0313): preprotein translocase subunit SecE [K03073]
- secF (UNDYM_0930): preprotein translocase subunit SecF [K03074]
- secY (UNDYM_0441): preprotein translocase subunit SecY [K03076]
- ffh (UNDYM_0829): signal recognition particle subunit SRP54 [K03106; EC 3.6.5.4]
- ftsY (UNDYM_4981): fused signal recognition particle receptor [K03110]
- tatA (UNDYM_4920): sec-independent protein translocase protein TatA [K03116]
- tatB (UNDYM_4919): sec-independent protein translocase protein TatB [K03117]
- tatC (UNDYM_4918): sec-independent protein translocase protein TatC [K03118]
- yajC (UNDYM_0928): preprotein translocase subunit YajC [K03210]
- yidC (UNDYM_5905): YidC/Oxa1 family membrane protein insertase [K03217]
